One subsystem of Oscillatoria-nigro-viridis (paromita98/RECONSTRUCTION-OF-GENOME-SCALE-METABOLIC-MODEL), a genome-scale metabolic model of an organism or community that the file does not name: 3 reactions and 2 genes.

1. L-Serine:glyoxylate aminotransferase, EC 2.6.1.45
   Glyoxalate + L-Serine <-> Glycine + Hydroxypyruvate  (cytosol)
   Genes: NC_019729_1_7356562_7355462
   KEGG R00588; MetaNetX MNXR104361

2. 5,10-Methylenetetrahydrofolate:glycine hydroxymethyltransferase, EC 2.1.2.1
   H2O + Glycine + 5-10-Methylenetetrahydrofolate <-> L-Serine + Tetrahydrofolate  (cytosol)
   Genes: NC_019729_1_2771747_2773027
   KEGG R00945; MetaNetX MNXR100142

3. 5,10-methylenetetrahydromethanopterin:glycine hydroxymethyltransferase, EC 2.1.2.1
   L-Serine + H4MPT -> H2O + Glycine + 5,10-Methylenetetrahydromethanopterin  (cytosol)
   Genes: NC_019729_1_2771747_2773027

Genes: NC_019729_1_7356562_7355462, NC_019729_1_2771747_2773027

Subsystem: photorespiration